Selenocompound metabolism - Solibacillus silvestris DSM 12223
KEGG pathway ssil00450
Organism: Solibacillus silvestris DSM 12223 (Prokaryotes > Bacteria > Bacilli > Solibacillus)
The steps and any description are KEGG's general ones. This genome's genes are matched to them by orthology.
Class: Metabolism > Metabolism of other amino acids

## Reactions
  L-Selenocysteine => L-Alanine + Hydrogen selenide. L-Selenocysteine + Reduced acceptor <=> Hydrogen selenide + L-Alanine + Acceptor (R03599, EC 4.4.1.16). Catalysed by cysteine desulfurase / selenocysteine lyase: SOLI23_13250.
  L-Selenocysteine => L-Selenocystathionine. O-Phosphorylhomoserine + L-Selenocysteine <=> L-Selenocystathionine + Orthophosphate (R04944, EC 2.5.1.48). Catalysed by cystathionine gamma-synthase: SOLI23_08535.
  L-Selenocystathionine => Selenohomocysteine. L-Selenocystathionine + H2O <=> Selenohomocysteine + Ammonia + Pyruvate (R04941, EC 4.4.1.13). Catalysed by cysteine-S-conjugate beta-lyase: SOLI23_08540; cysteine-S-conjugate beta-lyase: SOLI23_13085.
  Selenohomocysteine => L-Selenomethionine. Selenohomocysteine + 5-Methyltetrahydropteroyltri-L-glutamate <=> L-Selenomethionine + Tetrahydropteroyltri-L-glutamate (R09365, EC 2.1.1.13, 2.1.1.14). Catalysed by 5-methyltetrahydrofolate--homocysteine methyltransferase: SOLI23_16525; 5-methyltetrahydropteroyltriglutamate--homocysteine methyltransferase: SOLI23_08715; methionine synthase / methylenetetrahydrofolate reductase (NADH): SOLI23_16530.
  L-Selenomethionine => Selenomethionyl-tRNA(Met). ATP + L-Selenomethionine + tRNA(Met) <=> AMP + Diphosphate + Selenomethionyl-tRNA(Met) (R04773, EC 6.1.1.10). Catalysed by methionyl-tRNA synthetase: SOLI23_07915, SOLI23_18655.
  L-Selenocysteine => L-Selenocystathionine. O-Succinyl-L-homoserine + L-Selenocysteine <=> L-Selenocystathionine + Succinate (R04946, EC 2.5.1.48). Catalysed by cystathionine gamma-synthase: SOLI23_08535.
  Selenite => Hydrogen selenide. Hydrogen selenide + 3 NADP+ + 3 H2O <=> Selenite + 3 NADPH + 5 H+ (R03596, EC 1.8.1.9). Catalysed by thioredoxin reductase (NADPH): SOLI23_14995.
  Methylselenic acid => Methaneselenol. 2 NADPH + 2 H+ + Methylselenic acid <=> 2 NADP+ + 2 H2O + Methaneselenol (R09372, EC 1.8.1.9). Catalysed by thioredoxin reductase (NADPH): SOLI23_14995.
